One subsystem of bin_6 (msysbio/microbetag), a genome-scale metabolic model of an organism or community that the file does not name: 3 reactions and 3 genes.
The model file names no subsystems; reactions are grouped by the subsystem or pathway that their identifiers have in BiGG, VMH, KEGG or MetaCyc, so a group may be only a fragment of its pathway.

- L-Dopa + H+ -> Dopamine + CO2 in the cytosol. 3,4-Dihydroxy-L-phenylalanine carboxy-lyase (EC 4.1.1.25, 4.1.1.28), encoded by bin_6.peg.2862.
- H+ + L-Tyrosine -> Tyramine + CO2 in the cytosol. L-tyrosine carboxy-lyase (tyramine-forming) (EC 4.1.1.25, 4.1.1.28), encoded by bin_6.peg.2862.
- H+ + Fumarate + Acetoacetate <-> Fumarylacetoacetate + H2O in the cytosol. 4-fumarylacetoacetate fumarylhydrolase (EC 3.7.1.2), encoded by bin_6.peg.1034 or bin_6.peg.4998.

Subsystem: Tyrosine metabolism